One subsystem of ecModel_batch (SysBioChalmers/EnzymeConstrained_humanModels), a genome-scale metabolic model of Homo sapiens: 11 reactions and 8 genes.

- ATP [cytosol] + chenodiol [cytosol] + H2O [cytosol] => ADP [cytosol] + chenodiol [extracellular] + H+ [cytosol] + Pi [cytosol]. HMR_1853, encoded by ABCC2 or ABCC1.
- ATP [cytosol] + glycocholate [cytosol] + H2O [cytosol] => ADP [cytosol] + glycocholate [extracellular] + H+ [cytosol] + Pi [cytosol]. HMR_1868, encoded by ABCC3 or ABCC4 or SLC51A.
- ATP [cytosol] + H2O [cytosol] + taurocholate [cytosol] => ADP [cytosol] + H+ [cytosol] + Pi [cytosol] + taurocholate [extracellular]. HMR_1870, encoded by ABCC3 or ABCC4 or SLC51A.
- ATP [cytosol] + glycochenodeoxycholate [cytosol] + H2O [cytosol] => ADP [cytosol] + glycochenodeoxycholate [extracellular] + H+ [cytosol] + Pi [cytosol]. HMR_1874, encoded by ABCC3 or ABCC4 or SLC51A.
- ATP [cytosol] + bilirubin-bisglucuronoside [cytosol] + H2O [cytosol] => ADP [cytosol] + bilirubin-bisglucuronoside [extracellular] + H+ [cytosol] + Pi [cytosol]. HMR_1896, encoded by ABCC2 or ABCC1 or ABCC3.
- H2O [cytosol] + sulfoglycolithocholate [cytosol] + 4.2867e-05 prot_P08842 [extracellular] => glycolithocholate [cytosol] + H+ [cytosol] + sulfate [cytosol]. (No1), encoded by STS.
- ATP [cytosol] + H2O [cytosol] + taurochenodeoxycholate [cytosol] => ADP [cytosol] + H+ [cytosol] + Pi [cytosol] + taurochenodeoxycholate [extracellular]. HMR_1872, encoded by ABCC1 or ABCC3 or ABCC4 or SLC51A.
- glutathionyl-leukotriene C4 [cytosol] + HCO3- [cytosol] + taurochenodeoxycholate [extracellular] => glutathionyl-leukotriene C4 [extracellular] + HCO3- [extracellular] + taurochenodeoxycholate [cytosol]. HMR_1892, encoded by SLC7A9.
- glutathionyl-leukotriene C4 [extracellular] + HCO3- [extracellular] + taurochenodeoxycholate [cytosol] => glutathionyl-leukotriene C4 [cytosol] + HCO3- [cytosol] + taurochenodeoxycholate [extracellular]. (reversible), encoded by SLC7A9.
- AMP [endoplasmic reticulum] + choloyl-CoA [endoplasmic reticulum] + PPi [endoplasmic reticulum] + 0.00023148 prot_O14975 [extracellular] => ATP [endoplasmic reticulum] + cholate [endoplasmic reticulum] + CoA [endoplasmic reticulum]. (No1), encoded by SLC27A2.
- ATP [endoplasmic reticulum] + cholate [endoplasmic reticulum] + CoA [endoplasmic reticulum] + 0.0095785 prot_O14975 [extracellular] => AMP [endoplasmic reticulum] + choloyl-CoA [endoplasmic reticulum] + PPi [endoplasmic reticulum]. (reversible) (No1), encoded by SLC27A2.

Subsystem: Bile acid recycling